Others in Escherichia coli H30
Subsystem of AGORA2 Escherichia coli H30, a genome-scale metabolic model of Escherichia coli H30, version 2.01. It holds 6 reactions and 8 genes.

reaction | equation | compartment | EC | gene rule | PMID
Carnityl-CoA dehydratse | L-Carnitinyl-CoA <-> crotonobetainyl-CoA + H2O | cytosol | 4.2.1.149 | WP_001303785.1 or ECH30_RS0112130 | -
2,3-dihydroxybenzoate adenylate synthase | 2,3-Dihydroxybenzoate + ATP + H+ -> (2,3-Dihydroxybenzoyl)adenylate + Diphosphate | cytosol | 2.7.7.58 | ECH30_RS0109165 | -
Protein arginine iminohydrolase | L-Arginyl-Protein + H2O + H+ <-> Ammonium + Protein L-citrulline | cytosol | - | ECH30_RS0109510 | -
NADPH protein-disulfide oxidoreductase | NADP+ + Protein dithiol <-> H+ + NADPH + Protein disulfide | cytosol | - | ECH30_RS0113565 | -
triphosphoribosyl-dephospho-CoA synthase | ATP + Dephospho-CoA + H+ <-> Adenine + 2-(5-triphosphoribosyl)-3-dephospho-CoA | cytosol | - | ECH30_RS0122610 or WP_001295473.1 | -
Peptide-methionine thioredoxin-disulfide S-oxidoreductase | H2O + Peptide-L-methionine + Oxidized thioredoxin <-> Peptide-L-methionine (R)-S-oxide + Reduced thioredoxin | cytosol | - | ECH30_RS0102480 | -

Genes: WP_001303785.1, ECH30_RS0112130, ECH30_RS0109165, ECH30_RS0109510, ECH30_RS0113565, ECH30_RS0122610, WP_001295473.1, ECH30_RS0102480